Lipopolysaccharide biosynthesis in Acinetobacter baumannii AB TG27335
Subsystem of AGORA2 Acinetobacter baumannii AB TG27335, a genome-scale metabolic model of Acinetobacter baumannii AB TG27335, version 2.01. It holds 30 reactions and 11 genes.

- D-Arabinose 5-phosphate + Water + Phosphoenolpyruvate <-> 3-Deoxy-D-manno-octulosonate 8-phosphate + hydrogenphosphate in the cytosol. 3-deoxy-D-manno-octulosonic-acid 8-phosphate synthease, reversible (EC 2.5.1.55), encoded by B783_RS0119130.
- Water + 3-Deoxy-D-manno-octulosonate 8-phosphate -> 3-Deoxy-D-manno-2-octulosonate + hydrogenphosphate in the cytosol. 3-deoxy-manno-octulosonate-8-phosphatase (EC 3.1.3.45), encoded by B783_RS0111165.
- CTP + 3-Deoxy-D-manno-2-octulosonate -> CMP-3-deoxy-D-manno-octulosonate + Diphosphate in the cytosol. 3-deoxy-manno-octulosonate cytidylyltransferase (EC 2.7.7.38), encoded by B783_RS0108795.
- CMP-3-deoxy-D-manno-octulosonate + KDO-lipid IV(A) <-> CMP + proton + KDO(2)-lipid IV(A) in the cytosol. 3-deoxy-D-manno-octulosonic acid transferase (EC 2.4.99.13), no gene assigned.
- Dodecanoyl-ACP (n-C12:0ACP) + KDO(2)-lipid IV(A) -> acyl carrier protein + KDO(2)-lipid IV(A) with laurate in the cytosol. Endotoxin Synthesis (lauroyl transferase) (EC 2.3.1.-), encoded by B783_RS0106365 or B783_RS0111070 or B783_RS0103740.
- KDO(2)-lipid IV(A) with laurate + Myristoyl-ACP (n-C14:0ACP) -> acyl carrier protein + KDO(2)-lipid (A) in the cytosol. Endotoxin Synthesis (myristoyl transferase) (EC 2.3.1.-), no gene assigned.
- ADP-L-glycero-D-manno-heptose + KDO(2)-lipid (A) -> ADP + proton + heptosyl-kdo2-lipidA in the cytosol. heptosyltransferase I (LPS core synthesis) (EC 2.4.1.-), no gene assigned.
- ADP-L-glycero-D-manno-heptose + heptosyl-kdo2-lipidA -> ADP + proton + heptosyl-heptosyl-kdo2-lipidA in the cytosol. heptosyltransferase II (LPS core synthesis) (EC 2.4.1.-), no gene assigned.
- ATP + heptosyl-heptosyl-kdo2-lipidA -> ADP + proton + phospho-heptosyl-heptosyl-kdo2-lipidA in the cytosol. LPS heptose kinase I (LPS core synthesis) (EC 2.7.1.166), no gene assigned.
- ADP-L-glycero-D-manno-heptose + phospho-heptosyl-heptosyl-kdo2-lipidA -> ADP + proton + heptosyl-phospho-heptosyl-heptosyl-kdo2-lipidA in the cytosol. heptosyltransferase III (LPS core synthesis) (EC 2.4.1.-), no gene assigned.
- ATP + heptosyl-phospho-heptosyl-heptosyl-kdo2-lipidA -> ADP + proton + phospho-heptosyl-phospho-heptosyl-heptosyl-kdo2-lipidA in the cytosol. LPS heptose kinase II (LPS core synthesis) (EC 2.7.1.167), no gene assigned.
- CMP-3-deoxy-D-manno-octulosonate + phospho-heptosyl-phospho-heptosyl-heptosyl-kdo2-lipidA -> CMP + proton + kdo-phospho-heptosyl-phospho-heptosyl-heptosyl-kdo2-lipidA in the cytosol. 3-deoxy-D-manno-octulosonic acid transferase III (LPS core biosynthesis) (EC 2.4.99.12), no gene assigned.
- dTDP-L-rhamnose + kdo-phospho-heptosyl-phospho-heptosyl-heptosyl-kdo2-lipidA -> dTDP + proton + inner core oligosaccharide lipid A (E coli) in the cytosol. rhamnosyltransferase I (LPS core biosynthesis) (EC 2.4.1.-), no gene assigned.
- inner core oligosaccharide lipid A (E coli) + UDPglucose -> glucosyl-inner core oligosaccharide lipid A + proton + UDP in the cytosol. glucosyltransferase I (LPS core synthesis) (EC 2.4.1.-), no gene assigned.
- glucosyl-inner core oligosaccharide lipid A + UDPglucose -> galactosyl-glucosyl-inner core oligosaccharide lipid A + proton + UDP in the cytosol. galactosyltransferase I (LPS core synthesis) (EC 2.4.1.-), no gene assigned.
- galactosyl-glucosyl-inner core oligosaccharide lipid A + UDPglucose -> glucosyl-galactosyl-glucosyl-inner core oligosaccharide lipid A + proton + UDP in the cytosol. glucosyltransferase II (LPS core synthesis) (EC 2.4.1.-), no gene assigned.
- glucosyl-galactosyl-glucosyl-inner core oligosaccharide lipid A + UDPglucose -> glucosyl-glucosyl-galactosyl-glucosyl-inner core oligosaccharide lipid A + proton + UDP in the cytosol. glucosyltransferase III (LPS core synthesis) (EC 2.4.1.-), no gene assigned.
- ADP-L-glycero-D-manno-heptose + glucosyl-glucosyl-galactosyl-glucosyl-inner core oligosaccharide lipid A -> ADP + core oligosaccharide lipid A + proton in the cytosol. heptosyltransferase IV (LPS core synthesis) (EC 2.4.1.56), no gene assigned.
- CMP-3-deoxy-D-manno-octulosonate + 2,3,23-Tetrakis(beta-hydroxymyristoyl)-D-glucosaminyl-1,6-beta-D-glucosamine 1,4-bisphosphate -> CMP + proton + KDO-lipid IV(A) in the cytosol. 3-deoxy-D-manno-octulosonic acid transferase (EC 2.4.99.12), no gene assigned.
- Sedoheptulose 7-phosphate <-> D-Glycero-D-manno-heptose 7-phosphate in the cytosol. sedoheptulose 7-phosphate isomerase (reversible) (EC 5.3.1.-), no gene assigned.
- ATP + D-Glycero-D-manno-heptose 7-phosphate -> ADP + D-Glycero-D-manno-heptose 1,7-bisphosphate + proton in the cytosol. D-glycero-D-manno-heptose 7-phosphate kinase (EC 2.7.1.167, 2.7.7.70), no gene assigned.
- D-Glycero-D-manno-heptose 1,7-bisphosphate + Water -> D-Glycero-D-manno-heptose 1-phosphate + hydrogenphosphate in the cytosol. D-glycero-D-manno-heptose 1,7-bisphosphate phosphatase (EC 3.1.3.82, 3.1.3.83), no gene assigned.
- ATP + D-Glycero-D-manno-heptose 1-phosphate + proton -> ADP-D-glycero-D-manno-heptose + Diphosphate in the cytosol. D-glycero-D-manno-hepose 1-phosphate adenyltransferase (EC 2.7.1.167, 2.7.7.70), no gene assigned.
- ADP-D-glycero-D-manno-heptose -> ADP-L-glycero-D-manno-heptose in the cytosol. ADP-D-glycero-D-manno-heptose epimerase (EC 5.1.3.20), no gene assigned.
- dTDP-4-dehydro-6-deoxy-L-mannose(2-) + proton + Nicotinamide adenine dinucleotide phosphate - reduced <-> dTDP-L-rhamnose + Nicotinamide adenine dinucleotide phosphate in the cytosol. dTDP-4-dehydrorhamnose reductase, reversible (EC 1.1.1.133), no gene assigned.
- Water + UDP-3-O-(3-hydroxytetradecanoyl)-N-acetylglucosamine -> Acetate + UDP-3-O-(3-hydroxytetradecanoyl)-D-glucosamine in the cytosol. UDP-3-O-acetylglucosamine deacetylase (EC 3.5.1.108), encoded by B783_RS0114325.
- (R)-3-Hydroxytetradecanoyl-[acyl-carrier protein] + UDP-3-O-(3-hydroxytetradecanoyl)-D-glucosamine -> acyl carrier protein + proton + UDP-2,3-bis(3-hydroxytetradecanoyl)glucosamine in the cytosol. UDP-3-O-(3-hydroxymyristoyl)glucosamine acyltransferase (EC 2.3.1.191), encoded by B783_RS0119535.
- 2,3-Bis(3-hydroxytetradecanoyl)-beta-D-glucosaminyl 1-phosphate + UDP-2,3-bis(3-hydroxytetradecanoyl)glucosamine -> proton + Lipid A Disaccharide + UDP in the cytosol. Lipid A disaccaride synthase (EC 2.4.1.182), encoded by B783_RS0109265.
- ATP + Lipid A Disaccharide -> ADP + proton + 2,3,23-Tetrakis(beta-hydroxymyristoyl)-D-glucosaminyl-1,6-beta-D-glucosamine 1,4-bisphosphate in the cytosol. Tetraacyldisaccharide 4kinase (EC 2.7.1.130), encoded by B783_RS0108790.
- Water + UDP-2,3-bis(3-hydroxytetradecanoyl)glucosamine -> 2 proton + 2,3-Bis(3-hydroxytetradecanoyl)-beta-D-glucosaminyl 1-phosphate + UMP in the cytosol. UDP-sugar hydrolase (EC 3.6.1.45), encoded by B783_RS0111740.